Glycerophospholipid metabolism in an organism or community that the file does not name
Subsystem of GCF_001421705 (apachecolab/GEM-Generation-Pipeline), a genome-scale metabolic model of an organism or community that the file does not name. It holds 117 reactions and 24 genes.
The model file names no subsystems; reactions are grouped by the subsystem or pathway that their identifiers have in BiGG, VMH, KEGG or MetaCyc, so a group may be only a fragment of its pathway.

1. 2 acyl acyl carrier protein glycerophospho glycerol acyltransferase  n C160
   2-Acyl-sn-glycero-3-phosphoglycerol (n-C16:1) + Cis-hexadec-9-enoyl-[acyl-carrier protein] (n-C16:1) => Acyl carrier protein + Phosphatidylglycerol (dihexadec-9-enoyl, n-C16:1)  (cytosol)
   Genes: WP_055841066.1

2. 2 acyl acyl carrier protein glycerophospho glycerol acyltransferase  n C160
   2-Acyl-sn-glycero-3-phosphoethanolamine (n-C16:1) + Cis-hexadec-9-enoyl-[acyl-carrier protein] (n-C16:1) => Acyl carrier protein + Phosphatidylethanolamine (dihexadec-9enoyl, n-C16:1)  (cytosol)
   Genes: WP_055841066.1

3. 2-acyl-glycerophospho-ethanolamine acyltransferase (n-C14:0)
   2-Acyl-sn-glycero-3-phosphoethanolamine (n-C14:0) + ATP + Tetradecanoate (n-C14:0) => AMP + Phosphatidylethanolamine (ditetradecanoyl, n-C14:0) + Diphosphate  (cytosol)

4. 2-acyl-glycerophospho-ethanolamine acyltransferase (n-C16:0), EC 2.3.1.40
   2-Acyl-sn-glycero-3-phosphoethanolamine (n-C16:0) + ATP + Hexadecanoate (n-C16:0) => AMP + Phosphatidylethanolamine (dihexadecanoyl, n-C16:0) + Diphosphate  (cytosol)

5. 2-acyl-glycerophospho-ethanolamine acyltransferase (n-C18:0), EC 2.3.1.40
   2-Acyl-sn-glycero-3-phosphoethanolamine (n-C18:0) + ATP + Octadecanoate (n-C18:0) => AMP + Phosphatidylethanolamine (dioctadecanoyl, n-C18:0) + Diphosphate  (cytosol)

6. 2-acyl-glycerophospho-ethanolamine acyltransferase (n-C18:1)
   2-Acyl-sn-glycero-3-phosphoethanolamine (n-C18:1) + ATP + Octadecenoate (n-C18:1) => AMP + Phosphatidylethanolamine (dioctadec-11-enoyl, n-C18:1) + Diphosphate  (cytosol)

7. 2-acyl-glycerophospho-glycerol acyltransferase (n-C16:0)
   2-Acyl-sn-glycero-3-phosphoglycerol (n-C16:0) + ATP + Hexadecanoate (n-C16:0) => AMP + Phosphatidylglycerol (dihexadecanoyl, n-C16:0) + Diphosphate  (cytosol)

8. Cardiolipin synthase (n-C16:0)
   2 Phosphatidylglycerol (dihexadecanoyl, n-C16:0) <=> Cardiolipin (tetrahexadecanoyl, n-C16:0) + Glycerol  (cytosol)

9. CLS
   CDP-1,2-dihexadecanoylglycerol + Phosphatidylglycerol (dihexadecanoyl, n-C16:0) <=> Cardiolipin (tetrahexadecanoyl, n-C16:0) + CMP + H+  (cytosol)

10. 2-acyl-glycerophospho-glycerol acyltransferase (n-C18:0)
   2-Acyl-sn-glycero-3-phosphoglycerol (n-C18:0) + ATP + Octadecanoate (n-C18:0) => AMP + Phosphatidylglycerol (dioctadecanoyl, n-C18:0) + Diphosphate  (cytosol)

11. 2-acyl-glycerophospho-glycerol acyltransferase (n-C18:1)
   2-Acyl-sn-glycero-3-phosphoglycerol (n-C18:1) + ATP + Octadecenoate (n-C18:1) => AMP + Phosphatidylglycerol (dioctadec-11-enoyl, n-C18:1) + Diphosphate  (cytosol)

12. Acyl-(acyl carrier protein):phosphate acyltransferase (C12:0)
   Dodecanoyl-ACP (n-C12:0ACP) + H+ + Phosphate => Acyl carrier protein + Dodecanoly-phosphate (n-C12:0)  (cytosol)
   Genes: WP_003058049.1 or (WP_003058049.1 and WP_055843461.1)

13. Acyl-phosphate:glycerol-3-phosphate acyltransferase (C12:0)
   Dodecanoly-phosphate (n-C12:0) + Glycerol 3-phosphate => 1-dodecanoyl-sn-glycerol 3-phosphate + H+ + Phosphate  (cytosol)
   Genes: WP_055842193.1

14. 1-tetradecanoyl-sn-glycerol 3-phosphate O-acyltransferase (n-C12:0), EC 2.3.1.51
   1-dodecanoyl-sn-glycerol 3-phosphate + Dodecanoyl-ACP (n-C12:0ACP) => Acyl carrier protein + 1,2-didodecanoyl-sn-glycerol 3-phosphate  (cytosol)
   Genes: WP_055843118.1 or WP_055843344.1

15. CDP-diacylglycerol synthetase (n-C12:0), EC 2.7.7.41
   CTP + H+ + 1,2-didodecanoyl-sn-glycerol 3-phosphate => CDP-1,2-didodecanoylglycerol + Diphosphate  (cytosol)
   Genes: WP_055842843.1 or WP_055843117.1

16. Phosphatidylglycerol synthase (n-C12:0), EC 2.7.8.5
   CDP-1,2-didodecanoylglycerol + Glycerol 3-phosphate => CMP + H+ + Phosphatidylglycerophosphate (didodecanoyl, n-C12:0)  (cytosol)
   Genes: WP_055842108.1

17. Phosphatidylglycerol phosphate phosphatase (n-C14:0), EC 3.1.3.27
   H2O + Phosphatidylglycerophosphate (didodecanoyl, n-C12:0) => Phosphatidylglycerol (didodecanoyl, n-C12:0) + Phosphate  (cytosol)
   Genes: WP_236698376.1

18. Phosphatidylserine syntase (n-C12:0), EC 2.7.8.8
   CDP-1,2-didodecanoylglycerol + L-Serine => CMP + H+ + Phosphatidylserine (didodecanoyl, n-C12:0)  (cytosol)
   Genes: WP_055833021.1

19. Phosphatidylserine decarboxylase (n-C12:0), EC 4.1.1.65
   H+ + Phosphatidylserine (didodecanoyl, n-C12:0) => CO2 + Phosphatidylethanolamine (didodecanoyl, n-C12:0)  (cytosol)
   Genes: WP_055842470.1

20. Acyl-(acyl carrier protein):phosphate acyltransferase (C14:1)
   H+ + Phosphate + Cis-tetradec-7-enoyl-[acyl-carrier protein] (n-C14:1) => Acyl carrier protein + Tetradecanoyl-phosphate (n-C14:1)  (cytosol)
   Genes: WP_003058049.1 or (WP_003058049.1 and WP_055843461.1)

21. Acyl-phosphate:glycerol-3-phosphate acyltransferase (C14:1)
   Glycerol 3-phosphate + Tetradecanoyl-phosphate (n-C14:1) => 1-tetradec-7-enoyl-sn-glycerol 3-phosphate + H+ + Phosphate  (cytosol)
   Genes: WP_055842193.1

22. 1-tetradec-7-enoyl-sn-glycerol 3-phosphate O-acyltransferase (n-C14:1), EC 2.3.1.51
   1-tetradec-7-enoyl-sn-glycerol 3-phosphate + Cis-tetradec-7-enoyl-[acyl-carrier protein] (n-C14:1) => Acyl carrier protein + 1,2-ditetradec-7-enoyl-sn-glycerol 3-phosphate  (cytosol)
   Genes: WP_055843118.1 or WP_055843344.1

23. CDP-diacylglycerol synthetase (n-C14:1), EC 2.7.7.41
   CTP + H+ + 1,2-ditetradec-7-enoyl-sn-glycerol 3-phosphate => CDP-1,2-ditetradec-7-enoylglycerol + Diphosphate  (cytosol)
   Genes: WP_055842843.1 or WP_055843117.1

24. Phosphatidylglycerol synthase (n-C14:1)
   CDP-1,2-ditetradec-7-enoylglycerol + Glycerol 3-phosphate => CMP + H+ + Phosphatidylglycerophosphate (ditetradec-7-enoyl, n-C14:1)  (cytosol)
   Genes: WP_055842108.1

25. Phosphatidylglycerol phosphate phosphatase (n-C14:1)
   H2O + Phosphatidylglycerophosphate (ditetradec-7-enoyl, n-C14:1) => Phosphatidylglycerol (ditetradec-7-enoyl, n-C14:1) + Phosphate  (cytosol)
   Genes: WP_236698376.1

26. Phosphatidylserine syntase (n-C14:1)
   CDP-1,2-ditetradec-7-enoylglycerol + L-Serine => CMP + H+ + Phosphatidylserine (ditetradec-7-enoyl, n-C14:1)  (cytosol)
   Genes: WP_055833021.1

27. Phosphatidylserine decarboxylase (n-C14:1)
   H+ + Phosphatidylserine (ditetradec-7-enoyl, n-C14:1) => CO2 + Phosphatidylethanolamine (ditetradec-7-enoyl, n-C14:1)  (cytosol)
   Genes: WP_055842470.1

28. Acyl-(acyl carrier protein):phosphate acyltransferase (C16:1)
   H+ + Cis-hexadec-9-enoyl-[acyl-carrier protein] (n-C16:1) + Phosphate => Acyl carrier protein + Hexadecanoyl-phosphate (n-C16:1)  (cytosol)
   Genes: WP_003058049.1 or (WP_003058049.1 and WP_055843461.1)

29. Acyl-phosphate:glycerol-3-phosphate acyltransferase (C16:1)
   Glycerol 3-phosphate + Hexadecanoyl-phosphate (n-C16:1) => 1-hexadec-9-enoyl-sn-glycerol 3-phosphate + H+ + Phosphate  (cytosol)
   Genes: WP_055842193.1

30. 1-hexadec-7-enoyl-sn-glycerol 3-phosphate O-acyltransferase (n-C16:1), EC 2.3.1.51
   1-hexadec-9-enoyl-sn-glycerol 3-phosphate + Cis-hexadec-9-enoyl-[acyl-carrier protein] (n-C16:1) => Acyl carrier protein + 1,2-dihexadec-9-enoyl-sn-glycerol 3-phosphate  (cytosol)
   Genes: WP_055843118.1 or WP_055843344.1

31. CDP-diacylglycerol synthetase (n-C16:1), EC 2.7.7.41
   CTP + H+ + 1,2-dihexadec-9-enoyl-sn-glycerol 3-phosphate => CDP-1,2-dihexadec-9-enoylglycerol + Diphosphate  (cytosol)
   Genes: WP_055842843.1 or WP_055843117.1

32. Phosphatidylglycerol synthase (n-C16:1), EC 2.7.8.5
   CDP-1,2-dihexadec-9-enoylglycerol + Glycerol 3-phosphate => CMP + H+ + Phosphatidylglycerophosphate (dihexadec-9-enoyl, n-C16:1)  (cytosol)
   Genes: WP_055842108.1

33. Phosphatidylglycerol phosphate phosphatase (n-C16:1), EC 3.1.3.27
   H2O + Phosphatidylglycerophosphate (dihexadec-9-enoyl, n-C16:1) => Phosphatidylglycerol (dihexadec-9-enoyl, n-C16:1) + Phosphate  (cytosol)
   Genes: WP_236698376.1

34. Phosphatidylserine syntase (n-C16:1), EC 2.7.8.8
   CDP-1,2-dihexadec-9-enoylglycerol + L-Serine => CMP + H+ + Phosphatidylserine (dihexadec-9-enoyl, n-C16:1)  (cytosol)
   Genes: WP_055833021.1

35. Phosphatidylserine decarboxylase (n-C16:1), EC 4.1.1.65
   H+ + Phosphatidylserine (dihexadec-9-enoyl, n-C16:1) => CO2 + Phosphatidylethanolamine (dihexadec-9enoyl, n-C16:1)  (cytosol)
   Genes: WP_055842470.1

36. Diacylglycerol kinase (n-C12:0)
   1,2-Diacyl-sn-glycerol (didodecanoyl, n-C12:0) + ATP => ADP + H+ + 1,2-didodecanoyl-sn-glycerol 3-phosphate  (cytosol)
   Genes: WP_236698534.1

37. Diacylglycerol kinase (n-C14:0)
   1,2-Diacyl-sn-glycerol (ditetradecanoyl, n-C14:0) + ATP => ADP + H+ + 1,2-ditetradecanoyl-sn-glycerol 3-phosphate  (cytosol)
   Genes: WP_236698534.1

38. CDP-diacylglycerol synthetase (n-C14:0), EC 2.7.7.41
   CTP + H+ + 1,2-ditetradecanoyl-sn-glycerol 3-phosphate => CDP-1,2-ditetradecanoylglycerol + Diphosphate  (cytosol)
   Genes: WP_055842843.1 or WP_055843117.1

39. Phosphatidylglycerol synthase (n-C14:0)
   CDP-1,2-ditetradecanoylglycerol + Glycerol 3-phosphate => CMP + H+ + Phosphatidylglycerophosphate (ditetradecanoyl, n-C14:0)  (cytosol)
   Genes: WP_055842108.1

40. Phosphatidylglycerol phosphate phosphatase (n-C14:0)
   H2O + Phosphatidylglycerophosphate (ditetradecanoyl, n-C14:0) => Phosphatidylglycerol (ditetradecanoyl, n-C14:0) + Phosphate  (cytosol)
   Genes: WP_236698376.1

41. Diacylglycerol kinase (n-C14:1)
   1,2-Diacyl-sn-glycerol (ditetradec-7-enoyl, n-C14:1) + ATP => ADP + H+ + 1,2-ditetradec-7-enoyl-sn-glycerol 3-phosphate  (cytosol)
   Genes: WP_236698534.1

42. Diacylglycerol kinase (n-C16:0), EC 2.7.1.107
   1,2-Diacyl-sn-glycerol (dihexadecanoyl, n-C16:0) + ATP => ADP + H+ + 1,2-dihexadecanoyl-sn-glycerol 3-phosphate  (cytosol)
   Genes: WP_236698534.1

43. CDP-diacylglycerol synthetase (n-C16:0), EC 2.7.7.41
   CTP + H+ + 1,2-dihexadecanoyl-sn-glycerol 3-phosphate => CDP-1,2-dihexadecanoylglycerol + Diphosphate  (cytosol)
   Genes: WP_055842843.1 or WP_055843117.1

44. Phosphatidylglycerol synthase (n-C16:0), EC 2.7.8.5
   CDP-1,2-dihexadecanoylglycerol + Glycerol 3-phosphate => CMP + H+ + Phosphatidylglycerophosphate (dihexadecanoyl, n-C16:0)  (cytosol)
   Genes: WP_055842108.1

45. Phosphatidylglycerol phosphate phosphatase (n-C16:0), EC 3.1.3.27
   H2O + Phosphatidylglycerophosphate (dihexadecanoyl, n-C16:0) => Phosphatidylglycerol (dihexadecanoyl, n-C16:0) + Phosphate  (cytosol)
   Genes: WP_055843348.1 or WP_236698376.1

46. Diacylglycerol kinase (n-C16:1)
   1,2-Diacyl-sn-glycerol (dihexadec-9-enoyl, n-C16:1) + ATP => ADP + H+ + 1,2-dihexadec-9-enoyl-sn-glycerol 3-phosphate  (cytosol)
   Genes: WP_236698534.1

47. Diacylglycerol kinase (n-C18:0)
   1,2-Diacyl-sn-glycerol (dioctadecanoyl, n-C18:0) + ATP => ADP + H+ + 1,2-dioctadecanoyl-sn-glycerol 3-phosphate  (cytosol)
   Genes: WP_236698534.1

48. CDP-diacylglycerol synthetase (n-C18:0), EC 2.7.7.41
   CTP + H+ + 1,2-dioctadecanoyl-sn-glycerol 3-phosphate => CDP-1,2-dioctadecanoylglycerol + Diphosphate  (cytosol)
   Genes: WP_055842843.1 or WP_055843117.1

49. Phosphatidylglycerol synthase (n-C18:0), EC 2.7.8.5
   CDP-1,2-dioctadecanoylglycerol + Glycerol 3-phosphate => CMP + H+ + Phosphatidylglycerophosphate (dioctadecanoyl, n-C18:0)  (cytosol)
   Genes: WP_055842108.1

50. Phosphatidylglycerol phosphate phosphatase (n-C18:0), EC 3.1.3.27
   H2O + Phosphatidylglycerophosphate (dioctadecanoyl, n-C18:0) => Phosphatidylglycerol (dioctadecanoyl, n-C18:0) + Phosphate  (cytosol)
   Genes: WP_236698376.1

51. Diacylglycerol kinase (n-C18:1)
   1,2-Diacyl-sn-glycerol (dioctadec-11-enoyl, n-C18:1) + ATP => ADP + H+ + 1,2-dioctadec-11-enoyl-sn-glycerol 3-phosphate  (cytosol)
   Genes: WP_236698534.1

52. CDP-diacylglycerol synthetase (n-C18:1), EC 2.7.7.41
   CTP + H+ + 1,2-dioctadec-11-enoyl-sn-glycerol 3-phosphate => CDP-1,2-dioctadec-11-enoylglycerol + Diphosphate  (cytosol)
   Genes: WP_055842843.1 or WP_055843117.1

53. Phosphatidylglycerol synthase (n-C18:1), EC 2.7.8.5
   CDP-1,2-dioctadec-11-enoylglycerol + Glycerol 3-phosphate => CMP + H+ + Phosphatidylglycerophosphate (dioctadec-11-enoyl, n-C18:1)  (cytosol)
   Genes: WP_055842108.1

54. Phosphatidylglycerol phosphate phosphatase (n-C18:1), EC 3.1.3.27
   H2O + Phosphatidylglycerophosphate (dioctadec-11-enoyl, n-C18:1) => Phosphatidylglycerol (dioctadec-11-enoyl, n-C18:1) + Phosphate  (cytosol)
   Genes: WP_236698376.1

55. Glycerophosphodiester phosphodiesterase (Glycerophosphocholine), EC 3.1.4.2, 3.1.4.46
   Sn-Glycero-3-phosphocholine + H2O => Choline + Glycerol 3-phosphate + H+  (cytosol)
   Genes: WP_055840114.1 or WP_082448043.1

56. Glycerol-3-phosphate acyltransferase (C12:0), EC 2.3.1.15
   Dodecanoyl-ACP (n-C12:0ACP) + Glycerol 3-phosphate => 1-dodecanoyl-sn-glycerol 3-phosphate + Acyl carrier protein  (cytosol)
   Genes: WP_003058049.1

57. Glycerol-3-phosphate acyltransferase (C14:1), EC 2.3.1.15
   Glycerol 3-phosphate + Cis-tetradec-7-enoyl-[acyl-carrier protein] (n-C14:1) => 1-tetradec-7-enoyl-sn-glycerol 3-phosphate + Acyl carrier protein  (cytosol)
   Genes: WP_003058049.1

58. Glycerol-3-phosphate acyltransferase (C16:1), EC 2.3.1.15
   Glycerol 3-phosphate + Cis-hexadec-9-enoyl-[acyl-carrier protein] (n-C16:1) => 1-hexadec-9-enoyl-sn-glycerol 3-phosphate + Acyl carrier protein  (cytosol)
   Genes: WP_003058049.1 or WP_055833277.1

59. Glycerol 3 phosphate dehydrogenase  NAD, EC 1.1.1.8, 1.1.1.94
   Dihydroxyacetone phosphate + H+ + NADH <=> Glycerol 3-phosphate + NAD+  (cytosol)
   Genes: WP_055834833.1

60. Glycerol 3 phosphate dehydrogenase  menaquinone 7
   Glycerol 3-phosphate + Menaquinone 7 => Dihydroxyacetone phosphate + Menaquinol 7  (cytosol)
   Genes: WP_055840958.1

61. Glycerophosphodiester phosphodiesterase (Glycerophosphoserine), EC 3.1.4.46
   Glycerophosphoserine + H2O => Glycerol 3-phosphate + H+ + L-Serine  (cytosol)
   Genes: WP_055840114.1

62. Glycerophosphodiester phosphodiesterase (Glycerophosphoglycerol), EC 3.1.4.46
   Glycerophosphoglycerol + H2O => Glycerol 3-phosphate + Glycerol + H+  (cytosol)
   Genes: WP_055840114.1

63. Glycerophosphodiester phosphodiesterase (Glycerophosphoinositol), EC 3.1.4.44
   Sn-Glycero-3-phospho-1-inositol + H2O => Glycerol 3-phosphate + H+ + Myo-Inositol  (cytosol)
   Genes: WP_055840114.1

64. Lysophospholipase L2 (2-acylglycerophosphotidate, n-C12:0), EC 3.1.1.5
   2-dodecanoyl-sn-glycerol 3-phosphate + H2O => Dodecanoate (n-C12:0) + Glycerol 3-phosphate + 2 H+  (cytosol)

65. Lysophospholipase L2 (2-acylglycerophosphotidate, n-C14:1), EC 3.1.1.5
   2-tetradec-7-enoyl-sn-glycerol 3-phosphate + H2O => Glycerol 3-phosphate + 2 H+ + Tetradecenoate (n-C14:1)  (cytosol)

66. Lysophospholipase L2 (2-acylglycerophosphotidate, n-C16:1)
   2-hexadec-9-enoyl-sn-glycerol 3-phosphate + H2O => Glycerol 3-phosphate + 2 H+ + Hexadecenoate (n-C16:1)  (cytosol)

67. Lysophospholipase L2 (2-acylglycerophosphoethanolamine, n-C12:0)
   2-Acyl-sn-glycero-3-phosphoethanolamine (n-C12:0) + H2O => Dodecanoate (n-C12:0) + Sn-Glycero-3-phosphoethanolamine + H+  (cytosol)

68. Glycerophosphodiester phosphodiesterase (Glycerophosphoethanolamine), EC 3.1.4.2, 3.1.4.46
   Sn-Glycero-3-phosphoethanolamine + H2O => Ethanolamine + Glycerol 3-phosphate + H+  (cytosol)
   Genes: WP_055840114.1 or WP_082448043.1

69. Lysophospholipase L2 (2-acylglycerophosphoethanolamine, n-C14:1)
   2-Acyl-sn-glycero-3-phosphoethanolamine (n-C14:1) + H2O => Sn-Glycero-3-phosphoethanolamine + H+ + Tetradecenoate (n-C14:1)  (cytosol)

70. Phosphatidylglycerol phosphate phosphatase (periplasm, n-C14:0), EC 3.1.3.27
   H2O + Phosphatidylglycerophosphate (didodecanoyl, n-C12:0) => Phosphatidylglycerol (didodecanoyl, n-C12:0) + Phosphate  (periplasm)
   Genes: WP_236698376.1

71. Cardiolipin synthase (periplasmic, n-C12:0)
   2 Phosphatidylglycerol (didodecanoyl, n-C12:0) <=> Cardiolipin (tetradodecanoyl, n-C12:0) + Glycerol  (periplasm)
   Genes: WP_055837391.1 or WP_055839695.1 or WP_055841682.1 or WP_082448635.1

72. Cardiolipin hydrolase (periplasm, n-C12:0)
   Cardiolipin (tetradodecanoyl, n-C12:0) + H2O => H+ + 1,2-didodecanoyl-sn-glycerol 3-phosphate + Phosphatidylglycerol (didodecanoyl, n-C12:0)  (periplasm)

73. Phosphatidate phosphatase (periplasmic, n-C12:0)
   H2O + 1,2-didodecanoyl-sn-glycerol 3-phosphate => 1,2-Diacyl-sn-glycerol (didodecanoyl, n-C12:0) + Phosphate  (periplasm)

74. Phospholipase A1 (phosphatidate, n-C12:0) (periplasm), EC 3.1.1.32
   H2O + 1,2-didodecanoyl-sn-glycerol 3-phosphate => 2-dodecanoyl-sn-glycerol 3-phosphate + Dodecanoate (n-C12:0)  (periplasm)

75. Phospholipase A2 (phosphatidate, n-C12:0) (periplasm), EC 3.1.1.4
   H2O + 1,2-didodecanoyl-sn-glycerol 3-phosphate => 1-dodecanoyl-sn-glycerol 3-phosphate + Dodecanoate (n-C12:0) + H+  (periplasm)

76. Lysophospholipase L1 (2-acylglycerophosphotidate, n-C12:0) (periplasm), EC 3.1.1.5
   1-dodecanoyl-sn-glycerol 3-phosphate + H2O => Dodecanoate (n-C12:0) + Glycerol 3-phosphate + H+  (periplasm)

77. Cardiolipin synthase (periplasmic, n-C14:0)
   2 Phosphatidylglycerol (ditetradecanoyl, n-C14:0) <=> Cardiolipin (tetratetradecanoyl, n-C14:0) + Glycerol  (periplasm)
   Genes: WP_055837391.1 or WP_055839695.1 or WP_055841682.1 or WP_082448635.1

78. Cardiolipin hydrolase (periplasm, n-C14:0)
   Cardiolipin (tetratetradecanoyl, n-C14:0) + H2O => H+ + 1,2-ditetradecanoyl-sn-glycerol 3-phosphate + Phosphatidylglycerol (ditetradecanoyl, n-C14:0)  (periplasm)

79. Phosphatidate phosphatase (periplasmic, n-C14:0)
   H2O + 1,2-ditetradecanoyl-sn-glycerol 3-phosphate => 1,2-Diacyl-sn-glycerol (ditetradecanoyl, n-C14:0) + Phosphate  (periplasm)

80. Cardiolipin synthase (periplasmic, n-C14:1)
   2 Phosphatidylglycerol (ditetradec-7-enoyl, n-C14:1) <=> Cardiolipin (tetratetradec-7-enoyl, n-C14:1) + Glycerol  (periplasm)
   Genes: WP_055837391.1 or WP_055839695.1 or WP_055841682.1 or WP_082448635.1

81. Cardiolipin hydrolase (periplasm, n-C14:1)
   Cardiolipin (tetratetradec-7-enoyl, n-C14:1) + H2O => H+ + 1,2-ditetradec-7-enoyl-sn-glycerol 3-phosphate + Phosphatidylglycerol (ditetradec-7-enoyl, n-C14:1)  (periplasm)

82. Phosphatidate phosphatase (periplasmic, n-C14:1)
   H2O + 1,2-ditetradec-7-enoyl-sn-glycerol 3-phosphate => 1,2-Diacyl-sn-glycerol (ditetradec-7-enoyl, n-C14:1) + Phosphate  (periplasm)

83. Phospholipase A1 (phosphatidate, n-C14:1) (periplasm), EC 3.1.1.32
   H2O + 1,2-ditetradec-7-enoyl-sn-glycerol 3-phosphate => 2-tetradec-7-enoyl-sn-glycerol 3-phosphate + Tetradecenoate (n-C14:1)  (periplasm)

84. Cardiolipin synthase (periplasmic, n-C16:0)
   2 Phosphatidylglycerol (dihexadecanoyl, n-C16:0) <=> Cardiolipin (tetrahexadecanoyl, n-C16:0) + Glycerol  (periplasm)
   Genes: WP_055837391.1 or WP_055839695.1 or WP_055841682.1 or WP_082448635.1

85. Cardiolipin hydrolase (periplasm, n-C16:0)
   Cardiolipin (tetrahexadecanoyl, n-C16:0) + H2O => H+ + 1,2-dihexadecanoyl-sn-glycerol 3-phosphate + Phosphatidylglycerol (dihexadecanoyl, n-C16:0)  (periplasm)

86. Phosphatidate phosphatase (periplasmic, n-C16:0), EC 3.1.3.4
   H2O + 1,2-dihexadecanoyl-sn-glycerol 3-phosphate => 1,2-Diacyl-sn-glycerol (dihexadecanoyl, n-C16:0) + Phosphate  (periplasm)

87. Phospholipase A1 (phosphatidylglycerol, n-C16:0) (periplasm)
   H2O + Phosphatidylglycerol (dihexadecanoyl, n-C16:0) => 2-Acyl-sn-glycero-3-phosphoglycerol (n-C16:0) + H+ + Hexadecanoate (n-C16:0)  (periplasm)

88. Cardiolipin synthase (periplasmic, n-C16:1)
   2 Phosphatidylglycerol (dihexadec-9-enoyl, n-C16:1) <=> Cardiolipin (tetrahexadec-9-enoyl, n-C16:1) + Glycerol  (periplasm)
   Genes: WP_055837391.1 or WP_055839695.1 or WP_055841682.1 or WP_082448635.1

89. Cardiolipin hydrolase (periplasm, n-C16:1)
   Cardiolipin (tetrahexadec-9-enoyl, n-C16:1) + H2O => H+ + 1,2-dihexadec-9-enoyl-sn-glycerol 3-phosphate + Phosphatidylglycerol (dihexadec-9-enoyl, n-C16:1)  (periplasm)

90. Phosphatidate phosphatase (periplasmic, n-C16:1)
   H2O + 1,2-dihexadec-9-enoyl-sn-glycerol 3-phosphate => 1,2-Diacyl-sn-glycerol (dihexadec-9-enoyl, n-C16:1) + Phosphate  (periplasm)

91. Phospholipase A1 (phosphatidate, n-C16:1) (periplasm)
   H2O + 1,2-dihexadec-9-enoyl-sn-glycerol 3-phosphate => 2-hexadec-9-enoyl-sn-glycerol 3-phosphate + Hexadecenoate (n-C16:1)  (periplasm)

92. Phospholipase A1 (phosphatidylglycerol, n-C16:1) (periplasm)
   H2O + Phosphatidylglycerol (dihexadec-9-enoyl, n-C16:1) => 2-Acyl-sn-glycero-3-phosphoglycerol (n-C16:1) + H+ + Hexadecenoate (n-C16:1)  (periplasm)

93. Phospholipase A2 (phosphatidylglycerol, n-C16:1) (periplasm)
   H2O + Phosphatidylglycerol (dihexadec-9-enoyl, n-C16:1) => 1-Acyl-sn-glycero-3-phosphoglycerol (n-C16:1) + H+ + Hexadecenoate (n-C16:1)  (periplasm)

94. Lysophospholipase L1 (2-acylglycerophosphoglycerol, n-C16:1) (periplasm)
   1-Acyl-sn-glycero-3-phosphoglycerol (n-C16:1) + H2O => Glycerophosphoglycerol + H+ + Hexadecenoate (n-C16:1)  (periplasm)
   Genes: WP_055839295.1

95. Cardiolipin synthase (periplasmic, n-C18:0)
   2 Phosphatidylglycerol (dioctadecanoyl, n-C18:0) <=> Cardiolipin (tetraoctadecanoyl, n-C18:0) + Glycerol  (periplasm)
   Genes: WP_055837391.1 or WP_055839695.1 or WP_055841682.1 or WP_082448635.1

96. Cardiolipin hydrolase (periplasm, n-C18:0)
   Cardiolipin (tetraoctadecanoyl, n-C18:0) + H2O => H+ + 1,2-dioctadecanoyl-sn-glycerol 3-phosphate + Phosphatidylglycerol (dioctadecanoyl, n-C18:0)  (periplasm)

97. Phosphatidate phosphatase (periplasmic, n-C18:0)
   H2O + 1,2-dioctadecanoyl-sn-glycerol 3-phosphate => 1,2-Diacyl-sn-glycerol (dioctadecanoyl, n-C18:0) + Phosphate  (periplasm)

98. Phospholipase A1 (phosphatidylglycerol, n-C18:0) (periplasm)
   H2O + Phosphatidylglycerol (dioctadecanoyl, n-C18:0) => 2-Acyl-sn-glycero-3-phosphoglycerol (n-C18:0) + H+ + Octadecanoate (n-C18:0)  (periplasm)

99. Cardiolipin synthase (periplasmic, n-C18:1)
   2 Phosphatidylglycerol (dioctadec-11-enoyl, n-C18:1) <=> Cardiolipin (tetraoctadec-11-enoyl, n-C18:1) + Glycerol  (periplasm)
   Genes: WP_055837391.1 or WP_055839695.1 or WP_055841682.1 or WP_082448635.1

100. Cardiolipin hydrolase (periplasm, n-C18:1)
   Cardiolipin (tetraoctadec-11-enoyl, n-C18:1) + H2O => H+ + 1,2-dioctadec-11-enoyl-sn-glycerol 3-phosphate + Phosphatidylglycerol (dioctadec-11-enoyl, n-C18:1)  (periplasm)

101. Phosphatidate phosphatase (periplasmic, n-C18:1)
   H2O + 1,2-dioctadec-11-enoyl-sn-glycerol 3-phosphate => 1,2-Diacyl-sn-glycerol (dioctadec-11-enoyl, n-C18:1) + Phosphate  (periplasm)

102. Phospholipase A1 (phosphatidylglycerol, n-C18:1) (periplasm)
   H2O + Phosphatidylglycerol (dioctadec-11-enoyl, n-C18:1) => 2-Acyl-sn-glycero-3-phosphoglycerol (n-C18:1) + H+ + Octadecenoate (n-C18:1)  (periplasm)

103. Phosphatidylglycerol phosphate phosphatase (periplasm, n-C14:0)
   H2O + Phosphatidylglycerophosphate (ditetradecanoyl, n-C14:0) => Phosphatidylglycerol (ditetradecanoyl, n-C14:0) + Phosphate  (periplasm)
   Genes: WP_236698376.1

104. Phosphatidylglycerol phosphate phosphatase (periplasm, n-C14:1)
   H2O + Phosphatidylglycerophosphate (ditetradec-7-enoyl, n-C14:1) => Phosphatidylglycerol (ditetradec-7-enoyl, n-C14:1) + Phosphate  (periplasm)
   Genes: WP_236698376.1

105. Phosphatidylglycerol phosphate phosphatase (periplasm, n-C16:0), EC 3.1.3.27
   H2O + Phosphatidylglycerophosphate (dihexadecanoyl, n-C16:0) => Phosphatidylglycerol (dihexadecanoyl, n-C16:0) + Phosphate  (periplasm)
   Genes: WP_236698376.1

106. Phosphatidylglycerol phosphate phosphatase (periplasm, n-C16:1), EC 3.1.3.27
   H2O + Phosphatidylglycerophosphate (dihexadec-9-enoyl, n-C16:1) => Phosphatidylglycerol (dihexadec-9-enoyl, n-C16:1) + Phosphate  (periplasm)
   Genes: WP_236698376.1

107. Phosphatidylglycerol phosphate phosphatase (periplasm, n-C18:0), EC 3.1.3.27
   H2O + Phosphatidylglycerophosphate (dioctadecanoyl, n-C18:0) => Phosphatidylglycerol (dioctadecanoyl, n-C18:0) + Phosphate  (periplasm)
   Genes: WP_236698376.1

108. Phosphatidylglycerol phosphate phosphatase (periplasm, n-C18:1), EC 3.1.3.27
   H2O + Phosphatidylglycerophosphate (dioctadec-11-enoyl, n-C18:1) => Phosphatidylglycerol (dioctadec-11-enoyl, n-C18:1) + Phosphate  (periplasm)
   Genes: WP_236698376.1

109. Phospholipase A1 (phosphatidylethanolamine, n-C12:0) (periplasm)
   H2O + Phosphatidylethanolamine (didodecanoyl, n-C12:0) => 2-Acyl-sn-glycero-3-phosphoethanolamine (n-C12:0) + Dodecanoate (n-C12:0) + H+  (periplasm)

110. Phospholipase A1 (phosphatidylethanolamine, n-C14:0) (periplasm)
   H2O + Phosphatidylethanolamine (ditetradecanoyl, n-C14:0) => 2-Acyl-sn-glycero-3-phosphoethanolamine (n-C14:0) + H+ + Tetradecanoate (n-C14:0)  (periplasm)

111. Phospholipase A1 (phosphatidylethanolamine, n-C14:1) (periplasm)
   H2O + Phosphatidylethanolamine (ditetradec-7-enoyl, n-C14:1) => 2-Acyl-sn-glycero-3-phosphoethanolamine (n-C14:1) + H+ + Tetradecenoate (n-C14:1)  (periplasm)

112. Phospholipase A1 (phosphatidylethanolamine, n-C16:0) (periplasm), EC 3.1.1.32
   H2O + Phosphatidylethanolamine (dihexadecanoyl, n-C16:0) => 2-Acyl-sn-glycero-3-phosphoethanolamine (n-C16:0) + H+ + Hexadecanoate (n-C16:0)  (periplasm)

113. Phospholipase A1 (phosphatidylethanolamine, n-C16:1) (periplasm)
   H2O + Phosphatidylethanolamine (dihexadec-9enoyl, n-C16:1) => 2-Acyl-sn-glycero-3-phosphoethanolamine (n-C16:1) + H+ + Hexadecenoate (n-C16:1)  (periplasm)

114. Phospholipase A1 (phosphatidylethanolamine, n-C18:0) (periplasm), EC 3.1.1.32
   H2O + Phosphatidylethanolamine (dioctadecanoyl, n-C18:0) => 2-Acyl-sn-glycero-3-phosphoethanolamine (n-C18:0) + H+ + Octadecanoate (n-C18:0)  (periplasm)

115. Phospholipase A1  phosphatidylethanolamine  n C181   periplasm
   H2O + Phosphatidylethanolamine (dioctadec-11-enoyl, n-C18:1) => 2-Acyl-sn-glycero-3-phosphoethanolamine (n-C18:1) + H+ + Vaccenic acid  (periplasm)

116. Phospholipase A2 (phosphatidylethanolamine, n-C16:1) (periplasm)
   H2O + Phosphatidylethanolamine (dihexadec-9enoyl, n-C16:1) => 1-Acyl-sn-glycero-3-phosphoethanolamine (n-C16:1) + H+ + Hexadecenoate (n-C16:1)  (periplasm)

117. Lysophospholipase L1 (2-acylglycerophosphoethanolamine, n-C16:1) (periplasm)
   1-Acyl-sn-glycero-3-phosphoethanolamine (n-C16:1) + H2O => Sn-Glycero-3-phosphoethanolamine + H+ + Hexadecenoate (n-C16:1)  (periplasm)
   Genes: WP_055839295.1

Genes: WP_055841066.1, WP_003058049.1, WP_055843461.1, WP_055843118.1, WP_055843344.1, WP_055842193.1, WP_055837391.1, WP_055839695.1, WP_055841682.1, WP_082448635.1, WP_236698534.1, WP_055842843.1, WP_055843117.1, WP_055833277.1, WP_055834833.1, WP_055840958.1, WP_055840114.1, WP_082448043.1, WP_055839295.1, WP_236698376.1, WP_055843348.1, WP_055842108.1, WP_055842470.1, WP_055833021.1